AGORA2 Salmonella enterica subsp enterica serovar Enteritidis str CDC 2010K 1441: Urea cycle
Organism: Salmonella enterica subsp enterica serovar Enteritidis str CDC 2010K 1441
7 reactions and 10 genes.

- Acetyl-CoA + L-glutamate → N-acetyl-L-glutamate(2-) + CoA + H+ in the cytosol. N-acetylglutamate synthase (EC 2.3.1.1), encoded by 882878.3.2859_1.peg. MetaNetX MNXR30582.
- N(2)-acetyl-L-ornithine + H2O ⇌ Acetate + Ornithine in the cytosol. Acetylornithine deacetylase, reversible (EC 3.5.1.14, 3.5.1.16), encoded by 882878.3.2641_14.peg or 882878.3.3553_10.peg or 882878.3.3763_8.peg. MetaNetX MNXR30607.
- Carbamoyl phosphate + Ornithine ⇌ L-citrulline + H+ + phosphate in the cytosol. ornithine carbamoyltransferase (EC 2.1.3.3), encoded by 882878.3.345_21.peg or 882878.3.352_21.peg. MetaNetX MNXR51003.
- H+ + Ornithine → CO2 + Putrescine in the cytosol. Ornithine Decarboxylase (EC 4.1.1.17), encoded by SEEE1441_RS38045 or SEEE1441_RS33660. Rhea 22967; KEGG R00670; MetaNetX MNXR102209.
- S-Adenosylmethioninamine + Putrescine → 5-Methylthioadenosine + H+ + Spermidine in the cytosol. Spermidine Synthase (EC 2.5.1.16), encoded by SEEE1441_RS30380. KEGG R01920; MetaNetX MNXR95860.
- 2-acetamido-5-oxopentanoate + NADP+ + phosphate ⇌ N-acetyl-L-gamma-glutamyl phosphate(3-) + H+ + NADPH in the cytosol. N-acetyl-g-glutamyl-phosphate reductase (EC 1.2.1.38), encoded by 882878.3.2120.peg. MetaNetX MNXR571.
- L-Glutamate 5-semialdehyde → 1-Pyrroline-5-carboxylate + H2O + H+ in the cytosol. L-Glutamate 5-Semialdehyde Dehydratase (Spontaneous), no gene assigned. Rhea 28237; KEGG R03314; MetaNetX MNXR99897.

Genes: 882878.3.2859_1.peg, 882878.3.2641_14.peg, 882878.3.3553_10.peg, 882878.3.3763_8.peg, 882878.3.2120.peg, 882878.3.345_21.peg, 882878.3.352_21.peg, SEEE1441_RS38045, SEEE1441_RS33660, SEEE1441_RS30380